One subsystem of AGORA2 Escherichia coli PA8, a genome-scale metabolic model of Escherichia coli PA8, version 2.01: 3 reactions and 1 gene.

1. Myo-Inositol 1-Phosphatase, EC 3.1.3.25
   H2O + 1D-myo-inositol 1-phosphate(2-) => myo-inositol + phosphate  (cytosol)
   Genes: ECPA8_RS08140

2. Myo-Inositol 3-Phosphatase, EC 3.1.3.25
   H2O + 1D-myo-inositol 3-phosphate(2-) => myo-inositol + phosphate  (cytosol)
   Genes: ECPA8_RS08140

3. Myo-Inositol 4-Phosphatase, EC 3.1.3.25
   H2O + 1D-myo-inositol 4-phosphate(2-) => myo-inositol + phosphate  (cytosol)
   Genes: ECPA8_RS08140

Subsystem: Inositol phosphate metabolism